# Phosphotransferase system (PTS) - Burkholderia cenocepacia J2315
KEGG pathway bcj02060
Organism: Burkholderia cenocepacia J2315 (Prokaryotes > Bacteria > Betaproteobacteria > Burkholderia)
Genes are placed on KEGG's reference pathway by orthology. The organism may not use every step.
Class: Environmental Information Processing > Membrane transport

[Interactions and regulation (reference wiring, genes placed by orthology)]
- BCAL0736 [ptsI] activates ptsH/BCAS0458 [ptsH] by phosphorylation.
- ptsH/BCAS0458 [ptsH] activates BCAL0781 [nagE] and BCAL0734 [manXa] by phosphorylation.
- BCAL0734 [manXa] is linked to D-Mannose 6-phosphate (relation type not given).
- BCAL0781 [nagE] is linked to N-Acetyl-D-glucosamine 6-phosphate (relation type not given).
- BCAL0736 [ptsI] activates ptsH/BCAL0780 [fruB]/BCAS0458 [ptsH] by phosphorylation.
- D-Mannose is linked to BCAL0734 [manXa] (relation type not given).
- N-Acetyl-D-glucosamine is linked to BCAL0781 [nagE] (relation type not given).
- Nitrogen is linked to BCAM0545 [ptsN] (relation type not given).

[Genes]
- BCAL0736: putative phosphoenolpyruvate-protein phosphotransferase [K08483; EC 2.7.3.9]
- ptsH (BCAL0735): phosphocarrier protein HPr [K02784]
- BCAS0458: putative phosphocarrier protein [K02784]
- BCAL0781: phosphotransferase system, IIbc component [K02804; EC 2.7.1.193]
- BCAL0734: sugar transport PTS system IIa component [K02793; EC 2.7.1.191]
- BCAL0780: putative multiphosphoryl transfer protein [K23993; EC 2.7.3.9, 2.7.1.202]
- BCAM0545: putative PTS transport system [K02806; EC 2.7.1.-]
